# Folate biosynthesis - Agaricus bisporus var. bisporus H97
KEGG pathway abv00790
Organism: Agaricus bisporus var. bisporus H97 (Eukaryotes > Fungi > Basidiomycetes > Agaricomycetes)
The steps and any description are KEGG's general ones. This genome's genes are matched to them by orthology.
Class: Metabolism > Metabolism of cofactors and vitamins

[Tetrahydrofolate biosynthesis, GTP => THF (module M00126, partly present)]
1) GTP => Formamidopyrimidine nucleoside triphosphate. GTP + H2O <=> Formamidopyrimidine nucleoside triphosphate (R00428, EC 3.5.4.16). Catalysed by GTP cyclohydrolase IA: AGABI2DRAFT_68231 (AGABI2DRAFT68231).
2) Formamidopyrimidine nucleoside triphosphate => 2,5-Diaminopyrimidine nucleoside triphosphate. Formamidopyrimidine nucleoside triphosphate + H2O <=> 2,5-Diaminopyrimidine nucleoside triphosphate + Formate (R05046, EC 3.5.4.16). Catalysed by GTP cyclohydrolase IA: AGABI2DRAFT_68231.
3) 2,5-Diaminopyrimidine nucleoside triphosphate <=> 2,5-Diamino-6-(5'-triphosphoryl-3',4'-trihydroxy-2'-oxopentyl)-amino-4-oxopyrimidine (R05048, EC 3.5.4.16). Catalysed by GTP cyclohydrolase IA: AGABI2DRAFT_68231.
4) 2,5-Diamino-6-(5'-triphosphoryl-3',4'-trihydroxy-2'-oxopentyl)-amino-4-oxopyrimidine => 7,8-Dihydroneopterin 3'-triphosphate. 7,8-Dihydroneopterin 3'-triphosphate + H2O <=> 2,5-Diamino-6-(5'-triphosphoryl-3',4'-trihydroxy-2'-oxopentyl)-amino-4-oxopyrimidine (R04639, EC 3.5.4.16). Catalysed by GTP cyclohydrolase IA: AGABI2DRAFT_68231.
5) 7,8-Dihydroneopterin 3'-triphosphate => Dihydroneopterin phosphate. Reaction R04638. No gene is listed for this step.
6) Dihydroneopterin phosphate => 7,8-Dihydroneopterin. Reaction R04621. No gene is listed for this step.
* Alternative to steps 5-6: 7,8-Dihydroneopterin 3'-triphosphate => 7,8-Dihydroneopterin. 7,8-Dihydroneopterin 3'-triphosphate + 3 H2O <=> 7,8-Dihydroneopterin + 3 Orthophosphate (R04620, EC 3.1.3.1). Catalysed by alkaline phosphatase D: AGABI2DRAFT_65139 (AGABI2DRAFT65139), AGABI2DRAFT_72252 (AGABI2DRAFT72252), AGABI2DRAFT_154430 (AGABI2DRAFT154430).
7) 7,8-Dihydroneopterin => 6-(Hydroxymethyl)-7,8-dihydropterin. 7,8-Dihydroneopterin <=> Glycolaldehyde + 6-(Hydroxymethyl)-7,8-dihydropterin (R03504, EC 4.1.2.25). Catalysed by dihydroneopterin aldolase / 2-amino-4-hydroxy-6-hydroxymethyldihydropteridine diphosphokinase / dihydropteroate synthase: AGABI2DRAFT_208226 (AGABI2DRAFT208226).
8) 6-(Hydroxymethyl)-7,8-dihydropterin => 6-Hydroxymethyl-7,8-dihydropterin diphosphate. ATP + 6-(Hydroxymethyl)-7,8-dihydropterin <=> AMP + 6-Hydroxymethyl-7,8-dihydropterin diphosphate (R03503, EC 2.7.6.3). Catalysed by dihydroneopterin aldolase / 2-amino-4-hydroxy-6-hydroxymethyldihydropteridine diphosphokinase / dihydropteroate synthase: AGABI2DRAFT_208226.
9) From the product of step 7: 6-(Hydroxymethyl)-7,8-dihydropterin => Dihydropteroate. 6-(Hydroxymethyl)-7,8-dihydropterin + 4-Aminobenzoate <=> Dihydropteroate + H2O (R03066, EC 2.5.1.15). Catalysed by dihydroneopterin aldolase / 2-amino-4-hydroxy-6-hydroxymethyldihydropteridine diphosphokinase / dihydropteroate synthase: AGABI2DRAFT_208226.
10) From the product of step 8: 6-Hydroxymethyl-7,8-dihydropterin diphosphate => Dihydropteroate. 6-Hydroxymethyl-7,8-dihydropterin diphosphate + 4-Aminobenzoate <=> Diphosphate + Dihydropteroate (R03067, EC 2.5.1.15). Catalysed by dihydroneopterin aldolase / 2-amino-4-hydroxy-6-hydroxymethyldihydropteridine diphosphokinase / dihydropteroate synthase: AGABI2DRAFT_208226.
11) Dihydropteroate => Dihydrofolate. ATP + Dihydropteroate + L-Glutamate <=> ADP + Orthophosphate + Dihydrofolate (R02237, EC 6.3.2.12, 6.3.2.17). Catalysed by folylpolyglutamate synthase: AGABI2DRAFT_150186 (AGABI2DRAFT150186); dihydrofolate synthase: AGABI2DRAFT_187126 (AGABI2DRAFT187126).
12) Dihydrofolate <=> Tetrahydrofolate. Reaction R00936 or R00939. No gene is listed for this step.

[Further reactions]
* GTP => 2,5-Diamino-6-(5-phospho-D-ribosylamino)pyrimidin-4(3H)-one. GTP + 4 H2O <=> Formate + 2,5-Diamino-6-(5-phospho-D-ribosylamino)pyrimidin-4(3H)-one + 2 Orthophosphate (R00425, EC 3.5.4.25). Catalysed by GTP cyclohydrolase II: AGABI2DRAFT_191759 (AGABI2DRAFT191759).
* Molybdopterin => Adenylated molybdopterin. ATP + Molybdopterin <=> Diphosphate + Adenylated molybdopterin (R09726, EC 2.7.7.75). Catalysed by gephyrin: AGABI2DRAFT_211731 (AGABI2DRAFT211731).
* Adenylated molybdopterin => Molybdoenzyme molybdenum cofactor. Adenylated molybdopterin + Molybdate <=> Molybdoenzyme molybdenum cofactor + AMP + H2O (R09735, EC 2.10.1.1). Catalysed by gephyrin: AGABI2DRAFT_211731.
* Tetrahydrofolate <=> THF-L-glutamate. ATP + Tetrahydrofolate + L-Glutamate <=> ADP + Orthophosphate + THF-L-glutamate (R00942, EC 6.3.2.17). Catalysed by folylpolyglutamate synthase: AGABI2DRAFT_150186.
* Molybdoenzyme molybdenum cofactor => Thio-molybdenum cofactor. Molybdoenzyme molybdenum cofactor + L-Cysteine + Reduced acceptor + H+ <=> Thio-molybdenum cofactor + L-Alanine + H2O + Acceptor (R11583, EC 2.8.1.9). Catalysed by molybdenum cofactor sulfurtransferase: AGABI2DRAFT_70376 (AGABI2DRAFT70376).
* Chorismate => 4-Amino-4-deoxychorismate. Chorismate + L-Glutamine <=> 4-Amino-4-deoxychorismate + L-Glutamate (R01716, EC 2.6.1.85). Catalysed by para-aminobenzoate synthetase: AGABI2DRAFT_189405 (AGABI2DRAFT189405), AGABI2DRAFT_192907 (AGABI2DRAFT192907).
* THF-polyglutamate <=> THF-polyglutamate. ATP + THF-polyglutamate(n) + L-Glutamate <=> ADP + Orthophosphate + THF-polyglutamate(n+1) (R04241, EC 6.3.2.17). Catalysed by folylpolyglutamate synthase: AGABI2DRAFT_150186.
